# Sulfur cycle - Marinomonas mediterranea
KEGG pathway mme01320
Organism: Marinomonas mediterranea (Prokaryotes > Bacteria > other Gammaproteobacteria > Marinomonas)
Derived from the reference map by orthology, which does not show that the pathway is active here.
Only part of this genome's gene assignments is listed here.
Class: Pathway map

Sulfur is one of the six most common chemical elements CHNOPS that constitute living organisms. This map shows a biogeochemical cycle of sulfur compounds and how different microorganisms are responsible for chemical transformations under different environments including atmospheric, hydrospheric and lithospheric environments. Details of chemical reactions and responsible enzymes are shown in map00920 for Sulfur metabolism. Here chemical transformations are represented by KEGG modules, including sulfur reduction from elemental sulfur to hydrogen sulfide by sulfur-reducing bacteria and archaea, sulfide oxidation from hydrogen sulfide to elemental sulfur by sulfur-oxidizing phototrophs, sulfur oxidataion from thiosulfate to sulfate by sulfur-oxidizing chemotrophs, dissimilatory sulfate reduction by sulfate-reducing bacteria and archaea, and assimilatory sulfate reduction by both prokaryotes and eukaryotes excluding animals.

Assimilatory sulfate reduction, sulfate => H2S (module M00176, partly present):
(1) Sulfate => Adenylyl sulfate. ATP + Sulfate <=> Diphosphate + Adenylyl sulfate (R00529, EC 2.7.7.4). Catalysed by sulfate adenylyltransferase subunit 1: Marme_1965; sulfate adenylyltransferase subunit 2: Marme_1964.
(2) Adenylyl sulfate => 3'-Phosphoadenylyl sulfate. ATP + Adenylyl sulfate <=> ADP + 3'-Phosphoadenylyl sulfate (R00509, EC 2.7.1.25). Catalysed by adenylylsulfate kinase: Marme_3340.
(3) 3'-Phosphoadenylyl sulfate => Sulfite. Thioredoxin + 3'-Phosphoadenylyl sulfate <=> Thioredoxin disulfide + Sulfite + Adenosine 3',5'-bisphosphate (R02021, EC 1.8.4.8). Catalysed by phosphoadenosine phosphosulfate reductase: Marme_1703.
(4) Sulfite => Hydrogen sulfide. Hydrogen sulfide + 3 NADP+ + 3 H2O <=> Sulfite + 3 NADPH + 3 H+ (R00858, EC 1.8.1.2). Catalysed by sulfite reductase (NADPH) hemoprotein beta-component: Marme_2315.

Further reactions:
  Hydrogen sulfide => L-Cysteine. O-Acetyl-L-serine + Hydrogen sulfide <=> L-Cysteine + Acetate (R00897, EC 2.5.1.47). Catalysed by cysteine synthase: Marme_1801.

Modules complete in this genome:
  Cysteine biosynthesis, serine => cysteine (M00021)
  Dimethylsulfoniopropionate (DMSP) degradation, cleavage pathway, DMSP => acetyl-CoA (M00991)
